Sulfur metabolism - Rhodococcus sp. 2G
KEGG pathway rhzg00920
Organism: Rhodococcus sp. 2G (Prokaryotes > Bacteria > Actinomycetota > Rhodococcus)
Genes are placed on KEGG's reference pathway by orthology. The organism may not use every step.
Only part of this genome's gene assignments is listed here.
Class: Metabolism > Energy metabolism

[Reactions]
Thiosulfate => Sulfite. Thiosulfate + Cyanide ion <=> Sulfite + Thiocyanate (R01931, EC 2.8.1.1). Catalysed by thiosulfate/3-mercaptopyruvate sulfurtransferase: BO226_03800, BO226_12845, BO226_24380.

[Other genes on the map]
BO226_11585: sulfate/thiosulfate transport system ATP-binding protein [K02045; EC 7.3.2.3]
BO226_11595: sulfate/thiosulfate transport system permease protein [K02046]
BO226_11590: sulfate/thiosulfate transport system permease protein [K02047]
BO226_00510: sulfonate transport system substrate-binding protein [K15553]
BO226_20415: sulfonate transport system substrate-binding protein [K15553]
BO226_00515: sulfonate transport system permease protein [K15554]
BO226_20405: sulfonate transport system permease protein [K15554]
BO226_00520: sulfonate transport system ATP-binding protein [K15555; EC 7.6.2.14]
BO226_20400: sulfonate transport system ATP-binding protein [K15555; EC 7.6.2.14]
BO226_11600: sulfate/thiosulfate transport system substrate-binding protein [K23163]
